Taurine and hypotaurine metabolism in Streptococcus dysgalactiae subsp. equisimilis (strain GGS_124)
Subsystem of Path2Models BMID000000141671, a genome-scale metabolic model of Streptococcus dysgalactiae subsp. equisimilis (strain GGS_124). It holds 4 reactions and 4 genes.
The model assigns no subsystems; reactions are grouped by the KEGG pathway of their KEGG reaction, so a group may be only a fragment of its pathway. Arrows are two-way because the pipeline did not curate directions.

1. acetyl-CoA:phosphate acetyltransferase (MNXR4502_i), EC 2.3.1.8
   CoA + acetyl phosphate(2-) ⇌ acetyl-CoA(4-) + phosphate  (intracellular)
   Genes: SDEG_0889
   KEGG R00230

2. ATP:acetate phosphotransferase (MNXR390_i), EC 2.7.2.1, 2.7.2.15
   acetyl phosphate(2-) + ADP ⇌ acetate + ATP  (intracellular)
   Genes: SDEG_0142
   KEGG R00315

3. L-glutamate:NAD+ oxidoreductase (deaminating) (MNXR32818_i), EC 1.4.1.2, 1.4.1.3, 1.4.1.4
   H2O + NAD(+) + L-glutamate ⇌ H(+) + NADH(2-) + NH4(+) + 2-oxoglutarate  (intracellular)
   Genes: SDEG_0823
   KEGG R00243

4. L-Alanine:NAD+ oxidoreductase (deaminating) (MNXR621_i), EC 1.4.1.1
   H2O + L-alanine zwitterion + NAD(+) ⇌ H(+) + NADH(2-) + NH4(+) + pyruvate  (intracellular)
   Genes: SDEG_1849
   KEGG R00396